Glycerophospholipid metabolism in Lactiplantibacillus plantarum
Subsystem of Lactobacillus plantarum strain DSM 2601 (Tjmoutinho/Lactobacillus), a genome-scale metabolic model of Lactiplantibacillus plantarum. It holds 10 reactions and 10 genes.
The model file names no subsystems; reactions are grouped by the subsystem or pathway that their identifiers have in BiGG, VMH, KEGG or MetaCyc, so a group may be only a fragment of its pathway.

reaction | equation | compartment | EC | gene rule | PMID
rxn00758_c: sn-Glycero-3-phosphocholine glycerophosphohydrolase | H2O + Glycerophosphocholine -> H+ + Glycerol-3-phosphate + Choline | cytosol | 3.1.4.2, 3.1.4.46 | 1590_._345_._peg_._116 or 1590_._345_._peg_._1313 or 1590_._345_._peg_._908 | -
rxn00614_c: sn-Glycerol-3-phosphate:oxygen 2-oxidoreductase | O2 + Glycerol-3-phosphate -> H2O2 + Glycerone-phosphate | cytosol | 1.1.3.21 | 1590_._345_._peg_._2510 | -
rxn00612_c: sn-Glycerol-3-phosphate:NADP+ 2-oxidoreductase | NADP + Glycerol-3-phosphate <-> NADPH + H+ + Glycerone-phosphate | cytosol | 1.1.1.94 | 1590_._345_._peg_._2886 or 1590_._345_._peg_._2886 | -
rxn00611_c: sn-Glycerol-3-phosphate:NAD+ 2-oxidoreductase | NAD + Glycerol-3-phosphate <-> NADH + H+ + Glycerone-phosphate | cytosol | 1.1.1.8, 1.1.1.94 | 1590_._345_._peg_._2886 or 1590_._345_._peg_._2886 | -
rxn05919_c: Acyl-CoA:glycerone-phosphate O-acyltransferase | Glycerone-phosphate + Acyl-CoA <-> CoA + Acylglycerone phosphate | cytosol | 2.3.1.42 | 1590_._345_._peg_._1277 | -
rxn01073_c: sn-Glycero-3-phosphoethanolamine glycerophosphohydrolase | H2O + Glycerophosphoethanolamine <-> H+ + Glycerol-3-phosphate + Aminoethanol | cytosol | 3.1.4.2, 3.1.4.46 | 1590_._345_._peg_._116 or 1590_._345_._peg_._1313 or 1590_._345_._peg_._908 | -
rxn00621_c: CTP:sn-glycerol-3-phosphate cytidylyltransferase | CTP + Glycerol-3-phosphate <-> PPi + CDPglycerol | cytosol | 2.7.7.39 | 1590_._345_._peg_._755 | -
rxn00539_c: ethanolamine ammonia-lyase (acetaldehyde-forming) | Aminoethanol <-> NH3 + Acetaldehyde | cytosol | 4.3.1.7 | 1590_._345_._peg_._683 | -
rxn00751_c: ATP:choline phosphotransferase | ATP + Choline <-> ADP + H+ + Phosphocholine | cytosol | 2.7.1.32 | 1590_._345_._peg_._262 | -
rxn01479_c: CTP:ethanolamine-phosphate cytidylyltransferase | CTP + Phosphoethanolamine <-> PPi + CDPethanolamine | cytosol | 2.7.7.14 | 1590_._345_._peg_._74 | -

Genes: 1590_._345_._peg_._683, 1590_._345_._peg_._2510, 1590_._345_._peg_._2886, 1590_._345_._peg_._116, 1590_._345_._peg_._1313, 1590_._345_._peg_._908, 1590_._345_._peg_._74, 1590_._345_._peg_._262, 1590_._345_._peg_._1277, 1590_._345_._peg_._755